Cardiolipin Biosynthesis CL(16:0/16:0/i-20:0/22:0) (SMP0664097)

Organism: Rattus norvegicus
Category: Metabolite Pathway / Metabolic
Propagated by homology from SMP0223582

Description
Cardiolipin (CL) is an important component of the inner mitochondrial membrane where it constitutes about 20% of the total lipid composition. It is essential for the optimal function of numerous enzymes that are involved in mitochondrial energy metabolism (Wikipedia). Cardiolipin biosynthesis occurs mainly in the mitochondria, but there also exists an alternative synthesis route for CDP-diacylglycerol that takes place in the endoplasmic reticulum. This second route may supplement this pathway. All membrane-localized enzymes are coloured dark green in the image. First, dihydroxyacetone phosphate (or glycerone phosphate) from glycolysis is used by the cytosolic enzyme glycerol-3-phosphate dehydrogenase [NAD(+)] to synthesize sn-glycerol 3-phosphate. Second, the mitochondrial outer membrane enzyme glycerol-3-phosphate acyltransferase esterifies an acyl-group to the sn-1 position of sn-glycerol 3-phosphate to form 1-acyl-sn-glycerol 3-phosphate (lysophosphatidic acid or LPA). Third, the enzyme 1-acyl-sn-glycerol-3-phosphate acyltransferase converts LPA into phosphatidic acid (PA or 1,2-diacyl-sn-glycerol 3-phosphate) by esterifying an acyl-group to the sn-2 position of the glycerol backbone. PA is then transferred to the inner mitochondrial membrane to continue cardiolipin synthesis. Fourth, magnesium-dependent phosphatidate cytidylyltransferase catalyzes the conversion of PA into CDP-diacylglycerol. Fifth, CDP-diacylglycerol--glycerol-3-phosphate 3-phosphatidyltransferase synthesizes phosphatidylglycerophosphate (PGP). Sixth, phosphatidylglycerophosphatase and protein-tyrosine phosphatase dephosphorylates PGP to form phosphatidylglycerol (PG). Last, cardiolipin synthase catalyzes the synthesis of cardiolipin by transferring a phosphatidyl group from a second CDP-diacylglycerol to PG. It requires a divalent metal cation cofactor.

References
PMID 15057822, PMID 22673903, PMID 15489334, PMID 15632090